Pantothenate and CoA biosynthesis in Peptoniphilus timonensis JC401
Subsystem of 1095770.3 (emmamglass/ProbioticsAndWomensHealth), a genome-scale metabolic model of Peptoniphilus timonensis JC401. It holds 9 reactions and 8 genes.
The model file names no subsystems; reactions are grouped by the subsystem or pathway that their identifiers have in BiGG, VMH, KEGG or MetaCyc, so a group may be only a fragment of its pathway.
Identifiers like phar:NCTC13077_00500 are KEGG genes, often of other species, which seem to stand in for this genome's matching genes.

- Pantetheine + ATP <=> Phosphopantetheine + ADP + H+ in the cytosol. ATP:pantothenate 4'-phosphotransferase (EC 2.7.1.33, 2.7.1.34), encoded by phar:NCTC13077_00500 or phar:NCTC13077_01287.
- ATP + Phosphopantetheine => PPi + Dephospho-CoA in the cytosol. Pantetheine-Phosphate Adenylyltransferase (EC 2.7.7.3), encoded by phar:NCTC13077_00586.
- ATP + Dephospho-CoA => CoA + ADP + H+ in the cytosol. Dephospho-Coa Kinase (EC 2.7.1.24), encoded by phar:NCTC13077_01113 or bwe:BcerKBAB4_5289.
- ATP + PAN <=> 4-phosphopantothenate + ADP + H+ in the cytosol. ATP:pantothenate 4'-phosphotransferase (EC 2.7.1.33), encoded by phar:NCTC13077_00500 or phar:NCTC13077_01287.
- 4-phosphopantothenate + CTP + L-Cysteine => PPi + CMP + 2 H+ + (R)-4'-Phosphopantothenoyl-L-cysteine in the cytosol. (R)-4'-Phosphopantothenate:L-Cysteine Ligase (EC 6.3.2.5), encoded by phar:NCTC13077_00759.
- N-Pantothenoylcysteine + ATP <=> (R)-4'-Phosphopantothenoyl-L-cysteine + ADP + H+ in the cytosol. ATP:pantothenate 4'-phosphotransferase (EC 2.7.1.33), encoded by phar:NCTC13077_00500 or phar:NCTC13077_01287.
- (R)-4'-Phosphopantothenoyl-L-cysteine + H+ => CO2 + Phosphopantetheine in the cytosol. N-[(R)-4'-Phosphopantothenoyl]-L-cysteine carboxy-lyase (EC 4.1.1.36), encoded by phar:NCTC13077_00759.
- apo-ACP + CoA <=> Adenosine 3-5-bisphosphate + ACP in the cytosol. CoA:apo-[acyl-carrier-protein] pantetheinephosphotransferase (EC 2.7.8.-, 2.7.8.7), encoded by ccoh:SAMEA4530647_2215.
- NADP + Pantoate <=> 2-Dehydropantoate + NADPH + H+ in the cytosol. (R)-Pantoate:NADP+ 2-oxidoreductase (EC 1.1.1.169), encoded by sdz:Asd1617_00381.